One subsystem of SRR9219915.asm1 (Gibbons-Lab/2021_microbiome_course_data), a genome-scale metabolic model of an organism or community that the file does not name: 44 reactions and 39 genes.
The model file names no subsystems; reactions are grouped by the subsystem or pathway that their identifiers have in BiGG, VMH, KEGG or MetaCyc, so a group may be only a fragment of its pathway.

reaction | equation | compartment | EC | gene rule | PMID
Calcium / sodium antiporter (1:1) | Calcium [cytosol] + Sodium [periplasm] <-> Calcium [periplasm] + Sodium [cytosol] | several | - | - | -
Copper (Cu+2) ABC transporter (periplasm) | ATP [cytosol] + Copper [cytosol] + H2O [cytosol] -> ADP [cytosol] + Copper [periplasm] + H+ [cytosol] + Phosphate [cytosol] | several | 3.6.3.4 | k141_17_51 or k141_21_22 | -
Iron (II) transport via ABC system (periplasm) | ATP [cytosol] + Fe2+ [periplasm] + H2O [cytosol] -> ADP [cytosol] + Fe2+ [cytosol] + H+ [cytosol] + Phosphate [cytosol] | several | - | k141_27_337 or k141_27_398 or k141_27_402 | -
Iron (II) transport in via proton symport (periplasm) | Fe2+ [periplasm] + H+ [periplasm] -> Fe2+ [cytosol] + H+ [cytosol] | several | - | k141_29_46 | -
Iron transport from ferric-dicitrate via ABC system (periplasm) | ATP [cytosol] + Fe(III)dicitrate [periplasm] + H2O [cytosol] -> ADP [cytosol] + 2 Citrate [cytosol] + Iron (Fe3+) [cytosol] + H+ [cytosol] + Phosphate [cytosol] | several | - | k141_17_443 or k141_27_244 or k141_27_74 | -
Iron (III) transport via ABC system (periplasm to cytoplasm) | ATP [cytosol] + Iron (Fe3+) [periplasm] + H2O [cytosol] -> ADP [cytosol] + Iron (Fe3+) [cytosol] + H+ [cytosol] + Phosphate [cytosol] | several | 3.6.3.30 | k141_9_151 | -
Fe-enterobactin transport via ABC system (periplasm) | ATP [cytosol] + Fe-enterobactin [periplasm] + H2O [cytosol] -> ADP [cytosol] + Fe-enterobactin [cytosol] + H+ [cytosol] + Phosphate [cytosol] | several | 3.6.3.34 | k141_27_74 | -
Fe-enterobactin reduction (Fe(III)-unloading) | FADH2 + 2 Fe-enterobactin -> 2 Enterochelin + FAD + 2 Fe2+ + 2 H+ | cytosol | - | - | -
Enterochelin transport (secretion periplasm) | Enterochelin [periplasm] + H+ [periplasm] -> Enterochelin [extracellular space] + H+ [cytosol] | several | - | - | -
Hydrogen sulfide oxidation | Hydrogen sulfide + 2 O2 -> 2 H+ + Sulfate | cytosol | - | none (spontaneous) | -
Mercury (Hg+2) ABC transporter (periplasm) | ATP [cytosol] + H2O [cytosol] + Mercury charged 2 [cytosol] -> ADP [cytosol] + H+ [cytosol] + Mercury charged 2 [periplasm] + Phosphate [cytosol] | several | - | k141_17_51 or k141_21_22 | -
Potassium transport in via proton symport (periplasm) | H+ [periplasm] + Potassium [periplasm] -> H+ [cytosol] + Potassium [cytosol] | several | - | k141_12_6 or k141_27_17 | -
Magnesium (Mg+2) ABC transporter (ubtake, periplasm) | ATP [cytosol] + H2O [cytosol] + Magnesium [periplasm] -> ADP [cytosol] + H+ [cytosol] + Magnesium [cytosol] + Phosphate [cytosol] | several | 3.6.3.2 | k141_13_3 or k141_9_81 | -
Sodium proton antiporter (H:NA is 2) (periplasm) | 2 H+ [periplasm] + Sodium [cytosol] -> 2 H+ [cytosol] + Sodium [periplasm] | several | - | k141_27_421 | -
Ammonia reversible transport (periplasm) | Ammonium [periplasm] <-> Ammonium [cytosol] | several | - | k141_17_117 (can also be spontaneous) | -
O2 transport via diffusion (periplasm) | O2 [periplasm] <-> O2 [cytosol] | several | - | none (spontaneous) | -
Phosphate transport via ABC system (uptake, periplasm) | ATP [cytosol] + H2O [cytosol] + Phosphate [periplasm] -> ADP [cytosol] + H+ [cytosol] + 2 Phosphate [cytosol] | several | 3.6.3.27 | (k141_17_297 and k141_17_299) or (k141_17_297 and k141_17_298 and k141_17_299) or (k141_17_296 and k141_17_297 and k141_17_298 and k141_17_299) | -
Salmochelin S4 Fe III transport via ABC system periplasm | ATP [cytosol] + H2O [cytosol] + Salmochelin-S4-Fe-III [periplasm] -> ADP [cytosol] + H+ [cytosol] + Phosphate [cytosol] + Salmochelin-S4-Fe-III [cytosol] | several | - | k141_27_74 | -
Salmochelin S4 Fe III reduction Fe III unloading | FADH2 + 2 Salmochelin-S4-Fe-III -> FAD + 2 Fe2+ + 4 H+ + 2 Salmochelin-S4 | cytosol | - | - | -
Salmochelin S4 transport secretion periplasm | H+ [periplasm] + Salmochelin-S4 [periplasm] -> H+ [cytosol] + Salmochelin-S4 [extracellular space] | several | - | - | -
Selenite transport via diffusion, cytosol | Selenite [extracellular space] <-> Selenite [cytosol] | several | - | - | -
Selenatenate transport via ABC system (periplasm) | ATP [cytosol] + H2O [cytosol] + Selenate [periplasm] -> ADP [cytosol] + H+ [cytosol] + Phosphate [cytosol] + Selenate [cytosol] | several | - | k141_17_208 or k141_27_522 or k141_9_151 or (k141_17_208 and k141_25_29) | -
SELt | Selenate [extracellular space] <-> Selenate [cytosol] | several | - | - | -
Selenate transport via proton symport (periplasm) | 2 H+ [periplasm] + Selenate [periplasm] -> 2 H+ [cytosol] + Selenate [cytosol] | several | - | k141_20_8 or k141_27_337 | -
Selenite ABC transporter (periplasm) | ATP [cytosol] + H2O [cytosol] + Selenite [periplasm] -> ADP [cytosol] + H+ [cytosol] + Phosphate [cytosol] + Selenite [cytosol] | several | - | k141_27_522 | -
Selenite transport via proton symport (periplasm) | H+ [periplasm] + Selenite [periplasm] -> H+ [cytosol] + Selenite [cytosol] | several | - | k141_20_8 or k141_27_337 | -
Sulfate transport via ABC system (periplasm) | ATP [cytosol] + H2O [cytosol] + Sulfate [periplasm] -> ADP [cytosol] + H+ [cytosol] + Phosphate [cytosol] + Sulfate [cytosol] | several | 3.6.3.25 | k141_17_128 or k141_17_208 or k141_20_8 or k141_27_337 or k141_27_522 or k141_4_8 or (k141_17_208 and k141_25_29) | -
Thiosulfate transport via ABC system (periplasm) | ATP [cytosol] + H2O [cytosol] + Thiosulfate [periplasm] -> ADP [cytosol] + H+ [cytosol] + Phosphate [cytosol] + Thiosulfate [cytosol] | several | 3.6.3.25 | k141_20_8 or k141_27_337 or k141_27_522 or (k141_17_208 and k141_25_29) | -
Cadmium (Cd+2) ABC transporter (periplasm) | ATP [cytosol] + Cadmium [cytosol] + H2O [cytosol] -> ADP [cytosol] + Cadmium [periplasm] + H+ [cytosol] + Phosphate [cytosol] | several | 3.6.3.3, 3.6.3.46 | k141_17_51 or k141_21_22 | -
Cadmium (+2) transport in via permease (no H+) | Cadmium [periplasm] -> Cadmium [cytosol] | several | - | - | -
Cadmium (Cd+2) transport out via proton antiport (periplasm) | Cadmium [cytosol] + H+ [periplasm] -> Cadmium [periplasm] + H+ [cytosol] | several | - | k141_9_143 | -
Chloride transport out via proton antiport (2:1) (periplasm) | 2 Chloride [cytosol] + H+ [periplasm] -> 2 Chloride [periplasm] + H+ [cytosol] | several | - | k141_17_61 or k141_20_19 | -
Chloride ion transport in via diffusion (periplasm) | Chloride [periplasm] -> Chloride [cytosol] | several | - | k141_17_61 | -
Cobalt (Co+2) ABC transporter (periplasm) | ATP [cytosol] + Co2+ [cytosol] + H2O [cytosol] -> ADP [cytosol] + Co2+ [periplasm] + H+ [cytosol] + Phosphate [cytosol] | several | - | k141_17_51 or k141_21_22 or (k141_27_20 and k141_27_33) | -
Cobalt II transport via ABC system periplasm I | ATP [cytosol] + Co2+ [periplasm] + H2O [cytosol] -> ADP [cytosol] + Co2+ [cytosol] + H+ [cytosol] + Phosphate [cytosol] | several | - | k141_27_411 or (k141_27_20 and k141_27_33) | -
Cobalt (Co+2) transport out via proton antiport (periplasm) | Co2+ [cytosol] + H+ [periplasm] -> Co2+ [periplasm] + H+ [cytosol] | several | - | k141_9_143 | -
Manganese (Mn+2) transport out via proton antiport (periplasm) | H+ [periplasm] + Manganese [cytosol] -> H+ [cytosol] + Manganese [periplasm] | several | - | k141_9_143 | -
Manganese Mn2 transport via ABC system periplasm | ATP [cytosol] + H2O [cytosol] + Manganese [periplasm] -> ADP [cytosol] + H+ [cytosol] + Manganese [cytosol] + Phosphate [cytosol] | several | 3.6.3.35 | k141_27_337 or k141_27_74 | -
Nickle (Ni+2) ABC transporter (periplasm) | ATP [cytosol] + H2O [cytosol] + Nickel [cytosol] -> ADP [cytosol] + H+ [cytosol] + Nickel [periplasm] + Phosphate [cytosol] | several | 3.6.3.24 | k141_17_51 or k141_21_22 | -
Nickel transport via ABC system (uptake, periplasm) | ATP [cytosol] + H2O [cytosol] + Nickel [periplasm] -> ADP [cytosol] + H+ [cytosol] + Nickel [cytosol] + Phosphate [cytosol] | several | 3.6.3.24 | k141_27_411 or k141_9_81 or (k141_27_20 and k141_27_33) or (k141_9_88 and k141_9_89) or (k141_17_320 and k141_27_553 and k141_9_88) or (k141_27_309 and k141_27_555 and k141_9_89) or (k141_27_309 and k141_9_88 and k141_9_89) | -
Nickle (Ni+2) transport out via proton antiport (periplasm) | H+ [periplasm] + Nickel [cytosol] -> H+ [cytosol] + Nickel [periplasm] | several | - | k141_9_143 | -
Zinc (Zn+2) ABC transporter, efflux (periplasm) | ATP [cytosol] + H2O [cytosol] + Zinc [cytosol] -> ADP [cytosol] + H+ [cytosol] + Phosphate [cytosol] + Zinc [periplasm] | several | 3.6.3.5 | k141_17_51 or k141_21_22 | -
Zinc (Zn+2) transport via ABC system (periplasm) | ATP [cytosol] + H2O [cytosol] + Zinc [periplasm] -> ADP [cytosol] + H+ [cytosol] + Phosphate [cytosol] + Zinc [cytosol] | several | 3.6.3.5 | k141_14_19 or k141_27_244 or k141_27_337 | -
Zinc (Zn+2) transport out via proton antiport (periplasm) | H+ [periplasm] + Zinc [cytosol] -> H+ [cytosol] + Zinc [periplasm] | several | - | k141_9_143 | -

Subsystem: Inorganic Ion Transport and Metabolism